bin16.mdl (vicru93/Community-scale-metabolic-modelling-in-AD): Terpenoid backbone biosynthesis
Organism: an organism or community that the file does not name
11 reactions and 8 genes.
The model file names no subsystems; reactions are grouped by the subsystem or pathway that their identifiers have in BiGG, VMH, KEGG or MetaCyc, so a group may be only a fragment of its pathway.

- NADP + 2-C-methyl-D-erythritol4-phosphate ⇌ NADPH + H+ + 1-deoxy-D-xylulose5-phosphate in the cytosol. 1-Deoxy-D-xylulose-5-phosphate isomeroreductase (EC 1.1.1.267), encoded by bin16_IDBA_re-assembly_contigs.fa_assembly.RAST.CDS.1719 and bin16_IDBA_re-assembly_contigs.fa_assembly.RAST.CDS.1719_mRNA.
- ATP + 4--cytidine5-diphospho-2-C-methyl-D-erythritol → ADP + H+ + 2-phospho-4--cytidine5-diphospho-2-C-methyl-D-erythritol in the cytosol. ATP:4-(Cytidine 5'-diphospho)-2-C-methyl-D-erythritol 2-phosphotransferase (EC 2.7.1.148), encoded by bin16_IDBA_re-assembly_contigs.fa_assembly.RAST.CDS.1479_mRNA and bin16_IDBA_re-assembly_contigs.fa_assembly.RAST.CDS.1479.
- HMG-CoA + 2 NADPH + 2 H+ → Mevalonic acid + 2 NADP + CoA in the cytosol. (R)-Mevalonate:NADP+ oxidoreductase (CoA acylating) (EC 1.1.1.34), no gene assigned.
- ATP + Mevalonic acid → 5-phosphomevalonate + ADP + H+ in the cytosol. ATP:(R)-mevalonate 5-phosphotransferase (EC 2.7.1.36), no gene assigned.
- ATP + H+ + 5-phosphomevalonate → ADP + 5-diphosphomevalonate in the cytosol. ATP:(R)-5-phosphomevalonate phosphotransferase (EC 2.7.4.2), no gene assigned.
- 5-diphosphomevalonate + ATP → ADP + Phosphate + CO2 + Isopentenyldiphosphate in the cytosol. ATP:(R)-5-diphosphomevalonate carboxy-lyase (adding ATP; isopentenyl-diphosphate-forming) (EC 4.1.1.33), no gene assigned.
- Isopentenyldiphosphate + pendp → PPi + H+ + all-trans-Hexaprenyl diphosphate in the cytosol. PPTT (EC 2.5.1.33, 2.5.1.-), encoded by bin16_IDBA_re-assembly_contigs.fa_assembly.RAST.CDS.251_mRNA and bin16_IDBA_re-assembly_contigs.fa_assembly.RAST.CDS.251.
- Isopentenyldiphosphate + Geranyldiphosphate → PPi + H+ + Farnesyldiphosphate in the cytosol. Geranyl-diphosphate:isopentenyl-diphosphate geranyltrans-transferase (EC 2.5.1.10), encoded by bin16_IDBA_re-assembly_contigs.fa_assembly.RAST.CDS.1235_mRNA and bin16_IDBA_re-assembly_contigs.fa_assembly.RAST.CDS.1235.
- 4 Isopentenyldiphosphate + Farnesyldiphosphate → 4 PPi + 4 H+ + all-trans-Heptaprenyl diphosphate in the cytosol. (2E,6E)-farnesyl-diphosphate:isopentenyl-diphosphate farnesyltranstransferase (adding 4 isopentenyl units) (EC 2.5.1.30), encoded by bin16_IDBA_re-assembly_contigs.fa_assembly.RAST.CDS.251_mRNA and bin16_IDBA_re-assembly_contigs.fa_assembly.RAST.CDS.251.
- Isopentenyldiphosphate → DMAPP in the cytosol. Isopentenyl-diphosphate delta3-delta2-isomerase (EC 5.3.3.2), no gene assigned.
- Isopentenyldiphosphate + DMAPP → PPi + H+ + Geranyldiphosphate in the cytosol. Dimethylallyl-diphosphate:isopentenyl-diphosphate (EC 2.5.1.1), no gene assigned.

Genes: bin16_IDBA_re-assembly_contigs.fa_assembly.RAST.CDS.1719, bin16_IDBA_re-assembly_contigs.fa_assembly.RAST.CDS.1719_mRNA, bin16_IDBA_re-assembly_contigs.fa_assembly.RAST.CDS.1479_mRNA, bin16_IDBA_re-assembly_contigs.fa_assembly.RAST.CDS.1479, bin16_IDBA_re-assembly_contigs.fa_assembly.RAST.CDS.251_mRNA, bin16_IDBA_re-assembly_contigs.fa_assembly.RAST.CDS.251, bin16_IDBA_re-assembly_contigs.fa_assembly.RAST.CDS.1235_mRNA, bin16_IDBA_re-assembly_contigs.fa_assembly.RAST.CDS.1235